Pathway: Monobactam biosynthesis - Arthrobacter sp. 7749
KEGG pathway artq00261
Organism: Arthrobacter sp. 7749 (Prokaryotes > Bacteria > Actinomycetota > Arthrobacter)
Derived from the reference map by orthology, which does not show that the pathway is active here.
Class: Metabolism > Biosynthesis of other secondary metabolites

Monobactams are beta-lactam antibiotics containing a monocyclic beta-lactam nucleus, which is structurally different from penicillin and cephalosporin core structures with another fused ring. This diagram shows biosynthesis of nocardicin A, a naturally occurring monobactam, via the pentapeptide formed by condensation of L-4-hydroxyphenylglycine (L-pHPG), L-arginine and L-serine. Other naturally occurring monobactams are also shown but the biosynthetic pathway is not yet fully characterized. Sulfazecin and other 3-aminomonobactamic acid derivatives are derived from serine or threonine, and tabtoxinine-beta-lactam is a phytotoxin. Aztreonam, a synthetic monobactam originally isolated as SQ 26,180 from Chromobacterium violaceum, is the first clinically used monobactam.

Reactions:
* L-4-Hydroxyphenylglycine + L-Arginine + L-Serine => Nocardicin G. 5 ATP + 3 L-4-Hydroxyphenylglycine + L-Arginine + L-Serine + H2O <=> 5 AMP + 5 Diphosphate + Nocardicin G + L-4-Hydroxyphenylglycyl-L-arginine (R10880). Catalysed by MbtH protein: CGQ24_10955.
* L-Aspartate => 4-Phospho-L-aspartate. ATP + L-Aspartate <=> ADP + 4-Phospho-L-aspartate (R00480, EC 2.7.2.4). Catalysed by aspartate kinase: CGQ24_17780.
* Sulfate => Adenylyl sulfate. ATP + Sulfate <=> Diphosphate + Adenylyl sulfate (R00529, EC 2.7.7.4). Catalysed by sulfate adenylyltransferase subunit 1: CGQ24_09075; sulfate adenylyltransferase subunit 2: CGQ24_09070.
* Pyruvate + L-Aspartate 4-semialdehyde => (2S,4S)-4-Hydroxy-2,3,4,5-tetrahydrodipicolinate. L-Aspartate 4-semialdehyde + Pyruvate <=> (2S,4S)-4-Hydroxy-2,3,4,5-tetrahydrodipicolinate + H2O (R10147, EC 4.3.3.7). Catalysed by 4-hydroxy-tetrahydrodipicolinate synthase: CGQ24_03140, CGQ24_04380, dapA (CGQ24_13640).
* (2S,4S)-4-Hydroxy-2,3,4,5-tetrahydrodipicolinate => 2,3,4,5-Tetrahydrodipicolinate. 2,3,4,5-Tetrahydrodipicolinate + NAD+ + H2O <=> (2S,4S)-4-Hydroxy-2,3,4,5-tetrahydrodipicolinate + NADH + H+ (R04198, EC 1.17.1.8). Catalysed by 4-hydroxy-tetrahydrodipicolinate reductase: CGQ24_13705.
* (2S,4S)-4-Hydroxy-2,3,4,5-tetrahydrodipicolinate => 2,3,4,5-Tetrahydrodipicolinate. 2,3,4,5-Tetrahydrodipicolinate + NADP+ + H2O <=> (2S,4S)-4-Hydroxy-2,3,4,5-tetrahydrodipicolinate + NADPH + H+ (R04199, EC 1.17.1.8). Catalysed by 4-hydroxy-tetrahydrodipicolinate reductase: CGQ24_13705.

Other genes on the map:
* asd (CGQ24_06390): (GenBank) aspartate-semialdehyde dehydrogenase [K00133; EC 1.2.1.11]
